A KEGG organism pathway
Organism: Enterobacteriaceae bacterium ENNIH2 (Prokaryotes > Bacteria > Enterobacteria > unclassified Enterobacteriaceae)
Projected from a reference pathway through KEGG orthologs, so not all of it need apply to this organism.
Only part of this genome's gene assignments is listed here.

Reaction sequence 1
(1) L-Serine + L-Homocysteine => L-Cystathionine. L-Serine + L-Homocysteine <=> L-Cystathionine + H2O (R01290, EC 4.2.1.22). Catalysed by cystathionine beta-synthase: C2U52_13970.
(2) L-Cystathionine => L-Cysteine. L-Cystathionine + H2O <=> L-Cysteine + Ammonia + 2-Oxobutanoate (R01001, EC 4.4.1.1). Catalysed by cystathionine gamma-lyase: C2U52_13965.

Reaction sequence 2 (genes listed for only part of it)
(1) Tetrahydrofolate <=> 5,10-Methylenetetrahydrofolate. 5,10-Methylenetetrahydrofolate + Glycine + H2O <=> Tetrahydrofolate + L-Serine (R00945, EC 2.1.2.1). Catalysed by glycine hydroxymethyltransferase: C2U52_15790.
(2) 5,10-Methylenetetrahydrofolate <=> 5,10-Methenyltetrahydrofolate. 5,10-Methylenetetrahydrofolate + NADP+ <=> 5,10-Methenyltetrahydrofolate + NADPH (R01220, EC 1.5.1.5). Catalysed by methylenetetrahydrofolate dehydrogenase (NADP+) / methenyltetrahydrofolate cyclohydrolase: C2U52_30225.
(3) 5,10-Methenyltetrahydrofolate <=> 10-Formyltetrahydrofolate. 5,10-Methenyltetrahydrofolate + H2O <=> 10-Formyltetrahydrofolate + H+ (R01655, EC 3.5.4.9). Catalysed by methylenetetrahydrofolate dehydrogenase (NADP+) / methenyltetrahydrofolate cyclohydrolase: C2U52_30225.
(4) 10-Formyltetrahydrofolate <=> Tetrahydrofolate. Reaction R00943.

Further reactions
* L-Methionine => S-Adenosyl-L-methionine. Orthophosphate + Diphosphate + S-Adenosyl-L-methionine <=> ATP + L-Methionine + H2O (R00177, EC 2.5.1.6). Catalysed by S-adenosylmethionine synthetase: metK (C2U52_13595).
* 5-Methyltetrahydrofolate <=> Tetrahydrofolate. 5-Methyltetrahydrofolate + L-Homocysteine <=> Tetrahydrofolate + L-Methionine (R00946, EC 2.1.1.13). Catalysed by 5-methyltetrahydrofolate--homocysteine methyltransferase: C2U52_06560.
* Tetrahydrofolate <=> 5,10-Methylenetetrahydrofolate. [Protein]-S8-aminomethyldihydrolipoyllysine + Tetrahydrofolate <=> Dihydrolipoylprotein + 5,10-Methylenetetrahydrofolate + Ammonia (R04125, EC 2.1.2.10). Catalysed by glycine cleavage system T protein (aminomethyltransferase): gcvT (C2U52_13720).
* 5,10-Methylenetetrahydrofolate <=> Dihydrofolate. dUMP + 5,10-Methylenetetrahydrofolate <=> Dihydrofolate + dTMP (R02101, EC 2.1.1.45). Catalysed by thymidylate synthase: C2U52_14120.
* Dihydrofolate <=> Tetrahydrofolate. Tetrahydrofolate + NAD+ <=> Dihydrofolate + NADH + H+ (R00936, EC 1.5.1.3). Catalysed by dihydrofolate reductase: C2U52_03170; dihydromonapterin reductase / dihydrofolate reductase: C2U52_21325; dihydrofolate reductase (trimethoprim resistance protein): dfrA (C2U52_01420).
* Dihydrofolate <=> Tetrahydrofolate. Tetrahydrofolate + NADP+ <=> Dihydrofolate + NADPH + H+ (R00939, EC 1.5.1.3). Catalysed by dihydrofolate reductase: C2U52_03170; dihydromonapterin reductase / dihydrofolate reductase: C2U52_21325; dihydrofolate reductase (trimethoprim resistance protein): dfrA.
* 5,10-Methylenetetrahydrofolate => 5-Methyltetrahydrofolate. 5-Methyltetrahydrofolate + NAD+ <=> 5,10-Methylenetetrahydrofolate + NADH + H+ (R07168, EC 1.5.1.54). Catalysed by methylenetetrahydrofolate reductase (NADH): metF (C2U52_07510).
* 5,10-Methenyltetrahydrofolate => Folinic acid. Folinic acid <=> 5,10-Methenyltetrahydrofolate + H2O (R02300, EC 2.1.2.10). Catalysed by glycine cleavage system T protein (aminomethyltransferase): gcvT.
* Folinic acid => 5,10-Methenyltetrahydrofolate. ATP + Folinic acid + H+ <=> ADP + Orthophosphate + 5,10-Methenyltetrahydrofolate (R02301, EC 6.3.3.2). Catalysed by 5-formyltetrahydrofolate cyclo-ligase: C2U52_13675.
* 5,10-Methenyltetrahydrofolate => Tetrahydrofolate. 5'-Phosphoribosylglycinamide + 5,10-Methenyltetrahydrofolate + H2O <=> 5'-Phosphoribosyl-N-formylglycinamide + Tetrahydrofolate (R04326, EC 2.1.2.2). Catalysed by phosphoribosylglycinamide formyltransferase 1: C2U52_16040.
* 10-Formyltetrahydrofolate => Tetrahydrofolate. 10-Formyltetrahydrofolate + H2O <=> Formate + Tetrahydrofolate (R00944, EC 3.5.1.10). Catalysed by formyltetrahydrofolate deformylase: purU (C2U52_24200).
* 10-Formyltetrahydrofolate <=> Tetrahydrofolate. 10-Formyltetrahydrofolate + 5'-Phosphoribosylglycinamide <=> Tetrahydrofolate + 5'-Phosphoribosyl-N-formylglycinamide (R04325, EC 2.1.2.2). Catalysed by phosphoribosylglycinamide formyltransferase 1: C2U52_16040.
* 10-Formyltetrahydrofolate <=> Tetrahydrofolate. 10-Formyltetrahydrofolate + 1-(5'-Phosphoribosyl)-5-amino-4-imidazolecarboxamide <=> Tetrahydrofolate + 1-(5'-Phosphoribosyl)-5-formamido-4-imidazolecarboxamide (R04560, EC 2.1.2.3). Catalysed by phosphoribosylaminoimidazolecarboxamide formyltransferase / IMP cyclohydrolase: purH (C2U52_06635).
* Folate => Tetrahydrofolate. Tetrahydrofolate + 2 NAD+ <=> Folate + 2 NADH + 2 H+ (R00937, EC 1.5.1.3). Catalysed by dihydrofolate reductase: C2U52_03170; dihydrofolate reductase (trimethoprim resistance protein): dfrA.
* Folate => Tetrahydrofolate. Tetrahydrofolate + 2 NADP+ <=> Folate + 2 NADPH + 2 H+ (R00940, EC 1.5.1.3). Catalysed by dihydrofolate reductase: C2U52_03170; dihydrofolate reductase (trimethoprim resistance protein): dfrA.
* Folate <=> Dihydrofolate. Dihydrofolate + NAD+ <=> Folate + NADH + H+ (R02235, EC 1.5.1.3). Catalysed by dihydrofolate reductase: C2U52_03170; dihydrofolate reductase (trimethoprim resistance protein): dfrA.
* Folate <=> Dihydrofolate. Dihydrofolate + NADP+ <=> Folate + NADPH + H+ (R02236, EC 1.5.1.3). Catalysed by dihydrofolate reductase: C2U52_03170; dihydrofolate reductase (trimethoprim resistance protein): dfrA.

Other genes on the map
* C2U52_13730: aminomethyl-transferring glycine dehydrogenase [K00281; EC 1.4.4.2]
* lpdA (C2U52_02785): dihydrolipoyl dehydrogenase [K00382; EC 1.8.1.4]
* gcvH (C2U52_13725): glycine cleavage system protein H [K02437]

Name of this pathway: One carbon pool by folate - Enterobacteriaceae bacterium ENNIH2
KEGG pathway ebc00670
Class: Metabolism > Metabolism of cofactors and vitamins

Modules complete in this genome
* Tetrahydrofolate biosynthesis, GTP => THF (M00126)
* Cysteine biosynthesis, homocysteine + serine => cysteine (M00338)
* Glycine cleavage system (M00621)
